Cardiolipin Biosynthesis CL(15:0/15:0/i-21:0/23:0) (SMP0204646)

Organism: Homo sapiens
Category: Metabolite Pathway / Metabolic

Summary
Cardiolipin (CL) is an important component of the inner mitochondrial membrane where it constitutes about 20% of the total lipid composition. It is essential for the optimal function of numerous enzymes that are involved in mitochondrial energy metabolism (Wikipedia). Cardiolipin biosynthesis occurs mainly in the mitochondria, but there also exists an alternative synthesis route for CDP-diacylglycerol that takes place in the endoplasmic reticulum. This second route may supplement this pathway. All membrane-localized enzymes are coloured dark green in the image. First, dihydroxyacetone phosphate (or glycerone phosphate) from glycolysis is used by the cytosolic enzyme glycerol-3-phosphate dehydrogenase [NAD(+)] to synthesize sn-glycerol 3-phosphate. Second, the mitochondrial outer membrane enzyme glycerol-3-phosphate acyltransferase esterifies an acyl-group to the sn-1 position of sn-glycerol 3-phosphate to form 1-acyl-sn-glycerol 3-phosphate (lysophosphatidic acid or LPA). Third, the enzyme 1-acyl-sn-glycerol-3-phosphate acyltransferase converts LPA into phosphatidic acid (PA or 1,2-diacyl-sn-glycerol 3-phosphate) by esterifying an acyl-group to the sn-2 position of the glycerol backbone. PA is then transferred to the inner mitochondrial membrane to continue cardiolipin synthesis. Fourth, magnesium-dependent phosphatidate cytidylyltransferase catalyzes the conversion of PA into CDP-diacylglycerol. Fifth, CDP-diacylglycerol--glycerol-3-phosphate 3-phosphatidyltransferase synthesizes phosphatidylglycerophosphate (PGP). Sixth, phosphatidylglycerophosphatase and protein-tyrosine phosphatase dephosphorylates PGP to form phosphatidylglycerol (PG). Last, cardiolipin synthase catalyzes the synthesis of cardiolipin by transferring a phosphatidyl group from a second CDP-diacylglycerol to PG. It requires a divalent metal cation cofactor.

References
PMID 16678169, PMID 21173190, PMID 22409430, PMID 18238778, PMID 16460752, PMID 24549054, PMID 7772607, PMID 14702039, PMID 17974005